SRR9274634.asm1 (Gibbons-Lab/2021_microbiome_course_data): Starch and sucrose metabolism
Organism: an organism or community that the file does not name
5 reactions and 7 genes.
The model file names no subsystems; reactions are grouped by the subsystem or pathway that their identifiers have in BiGG, VMH, KEGG or MetaCyc, so a group may be only a fragment of its pathway.

- Cellobiose + H2O <=> 2 D-Glucose in the cytosol. Beta-glucosidase (EC 3.2.1.21, 3.2.1.74), encoded by k141_207_20 or k141_294_7. KEGG R00306, R06104; MetaNetX MNXR96241.
- H2O + Maltose 6'-phosphate <=> D-Glucose 6-phosphate + D-Glucose in the cytosol. Maltose 6  phosphate glucosidase (EC 3.2.1.122), no gene assigned. Rhea 20421, 20422; KEGG R00838, R06115; MetaNetX MNXR101336.
- ATP + Cellobiose + H2O => ADP + D-Glucose 6-phosphate + D-Glucose + H+ in the cytosol. Beta-glucoside kinase, encoded by k141_165_2. MetaNetX MNXR96243.
- H2O + Maltose => 2 D-Glucose in the cytosol. Alpha glucosidase (EC 3.2.1.20), encoded by k141_272_29 or k141_272_35 or k141_299_8. KEGG R00028; MetaNetX MNXR101350.
- Beta D Glucose 1 phosphate => D-Glucose 6-phosphate in the cytosol. PGMT_2, encoded by k141_90_9.

Genes: k141_207_20, k141_294_7, k141_165_2, k141_272_29, k141_272_35, k141_299_8, k141_90_9